Valine, leucine and isoleucine biosynthesis in an organism or community that the file does not name
Subsystem of bin24.fa_assembly.RAST.mdl (vicru93/Community-scale-metabolic-modelling-in-AD), a genome-scale metabolic model of an organism or community that the file does not name. It holds 6 reactions and 6 genes.
The model file names no subsystems; reactions are grouped by the subsystem or pathway that their identifiers have in BiGG, VMH, KEGG or MetaCyc, so a group may be only a fragment of its pathway.

1. (R)-2,3-Dihydroxy-3-methylbutanoate hydro-lyase, EC 4.2.1.9
   (2R)-2,3-dihydroxy-3-methylbutanoate -> H2O + 3-Methyl-2-oxobutanoate  (cytosol)
   Genes: bin24.fa_assembly.RAST.CDS.1721_mRNA and bin24.fa_assembly.RAST.CDS.1755 and bin24.fa_assembly.RAST.CDS.1456 and bin24.fa_assembly.RAST.CDS.1721 and bin24.fa_assembly.RAST.CDS.1755_mRNA and bin24.fa_assembly.RAST.CDS.1456_mRNA

2. acetyl-CoA:3-methyl-2-oxobutanoate C-acetyltransferase (thioester-hydrolysing, carboxymethyl-forming), EC 4.1.3.12, 2.3.3.13
   H2O + Acetyl-CoA + 3-Methyl-2-oxobutanoate -> 2-Isopropylmalate + CoA + H+  (cytosol)

3. 2-Oxo-4-methyl-3-carboxypentanoate decarboxylation
   H+ + 2-isopropyl-3-oxosuccinate -> CO2 + 4MOP  (cytosol)

4. (S)-2-Aceto-2-hydroxybutanoate:NADP+ oxidoreductase (isomerizing), EC 5.4.99.3, 1.1.1.86
   2-Aceto-2-hydroxybutanoate -> (R)-3-Hydroxy-3-methyl-2-oxopentanoate  (cytosol)

5. (R)-2,3-Dihydroxy-3-methylpentanoate:NADP+ oxidoreductase (isomerizing), EC 1.1.1.86
   NADPH + H+ + (R)-3-Hydroxy-3-methyl-2-oxopentanoate -> NADP + 2,3-Dihydroxy-3-methylvalerate  (cytosol)

6. (R)-2,3-Dihydroxy-3-methylpentanoate hydro-lyase, EC 4.2.1.9
   2,3-Dihydroxy-3-methylvalerate -> H2O + 3MOP  (cytosol)
   Genes: bin24.fa_assembly.RAST.CDS.1721_mRNA and bin24.fa_assembly.RAST.CDS.1755 and bin24.fa_assembly.RAST.CDS.1456 and bin24.fa_assembly.RAST.CDS.1721 and bin24.fa_assembly.RAST.CDS.1755_mRNA and bin24.fa_assembly.RAST.CDS.1456_mRNA